De Novo Triacylglycerol Biosynthesis TG(22:5(4Z,7Z,10Z,13Z,16Z)/20:3(8Z,11Z,14Z)/22:6(4Z,7Z,10Z,13Z,16Z,19Z)) (SMP0036960, PW037862)

Organism: Homo sapiens
Category: Metabolic

Summary
A triglyceride (TG, triacylglycerol, TAG, or triacylglyceride) is an ester derived from glycerol and three fatty acids. Triglycerides are the main constituents of body fat in humans and other animals, as well as vegetable fat. They are also present in the blood to enable the bidirectional transference of adipose fat and blood glucose from the liver, and are a major component of human skin oils. (Wikipedia) De novo biosynthesis of triglycerides is also known as the phosphatidic acid pathway, and it is mainly associated with the liver and adipose tissue. All membrane-localized enzymes are coloured dark green in the image. First, dihydroxyacetone phosphate (or glycerone phosphate) from glycolysis is used by the cytosolic enzyme glycerol-3-phosphate dehydrogenase [NAD(+)] to synthesize sn-glycerol 3-phosphate. Second, the mitochondrial outer membrane enzyme glycerol-3-phosphate acyltransferase esterifies an acyl-group to the sn-1 position of sn-glycerol 3-phosphate to form 1-acyl-sn-glycerol 3-phosphate (lysophosphatidic acid or LPA). The next three steps are localized to the endoplasmic reticulum membrane. The enzyme 1-acyl-sn-glycerol-3-phosphate acyltransferase converts LPA into phosphatidic acid (1,2-diacyl-sn-glycerol 3-phosphate) by esterifying an acyl-group to the sn-2 position of the glycerol backbone. Next, magnesium-dependent phosphatidate phosphatase catalyzes the conversion of phosphatidic acid into diacylglycerol. Last, the enzyme diacylglycerol O-acyltransferase synthesizes triacylglycerol from diacylglycerol and a fatty acyl-CoA.

Steps
1. NADH + Dihydroxyacetone phosphate + Hydrogen Ion => NAD + Glycerol 3-phosphate; catalysed by Glycerol-3-phosphate dehydrogenase [NAD(+)], cytoplasmic (GPD1)
2. Osbondoyl-CoA + Glycerol 3-phosphate => Coenzyme A + LPA(22:5(4Z,7Z,10Z,13Z,16Z)/0:0); catalysed by Glycerol-3-phosphate acyltransferase 1, mitochondrial (GPAM)
3. Dihomo-gamma-Linolenoyl-CoA + LPA(22:5(4Z,7Z,10Z,13Z,16Z)/0:0) => Coenzyme A + PA(22:5(4Z,7Z,10Z,13Z,16Z)/20:3(8Z,11Z,14Z)); catalysed by 1-acyl-sn-glycerol-3-phosphate acyltransferase alpha (AGPAT1)
4. Water + PA(22:5(4Z,7Z,10Z,13Z,16Z)/20:3(8Z,11Z,14Z)) => DG(22:5(4Z,7Z,10Z,13Z,16Z)/20:3(8Z,11Z,14Z)/0:0) + Phosphate; catalysed by Phosphatidate phosphatase LPIN1 (LPIN1)
5. Docosahexaenoyl-CoA + DG(22:5(4Z,7Z,10Z,13Z,16Z)/20:3(8Z,11Z,14Z)/0:0) => Coenzyme A + TG(22:5(4Z,7Z,10Z,13Z,16Z)/20:3(8Z,11Z,14Z)/22:6(4Z,7Z,10Z,13Z,16Z,19Z)); catalysed by Diacylglycerol O-acyltransferase 1 (DGAT1)

Linked pathways
Glycolysis via Dihydroxyacetone phosphate

Proteins
Glycerol-3-phosphate acyltransferase 1, mitochondrial (GPAM, Q9HCL2); Glycerol-3-phosphate dehydrogenase [NAD(+)], cytoplasmic (GPD1, P21695); 1-acyl-sn-glycerol-3-phosphate acyltransferase alpha (AGPAT1, Q99943); Diacylglycerol O-acyltransferase 1 (DGAT1, O75907); Phosphatidate phosphatase LPIN1 (LPIN1, Q14693)

Metabolites
Coenzyme A; DG(22:5(4Z,7Z,10Z,13Z,16Z)/20:3(8Z,11Z,14Z)/0:0); Dihomo-gamma-Linolenoyl-CoA; Dihydroxyacetone phosphate; Docosahexaenoyl-CoA; Glycerol 3-phosphate; Hydrogen Ion; LPA(22:5(4Z,7Z,10Z,13Z,16Z)/0:0); NAD; NADH; Osbondoyl-CoA; PA(22:5(4Z,7Z,10Z,13Z,16Z)/20:3(8Z,11Z,14Z)); Phosphate; TG(22:5(4Z,7Z,10Z,13Z,16Z)/20:3(8Z,11Z,14Z)/22:6(4Z,7Z,10Z,13Z,16Z,19Z)); Water

References
PMID 18238778, PMID 21873652, PMID 16214399, PMID 8944226, PMID 24549054, PMID 7772607, PMID 14702039, PMID 17974005